AGORA2 Streptococcus agalactiae GB00975: Glycolysis/gluconeogenesis
Organism: Streptococcus agalactiae GB00975
32 reactions and 43 genes.

- H2O + Salicin 6-phosphate → 2-(Hydroxymethyl)phenol + D-Glucose 6-phosphate in the cytosol. 6-phospho-beta-glucosidase (EC 3.2.1.86), encoded by WP_000215677.1 or SAG0374_RS120515.
- D-Glucose 6-phosphate ⇌ beta-D-glucose 6-phosphate in the cytosol. alpha-D-Glucose 6-phosphate ketol-isomerase (EC 5.3.1.9), encoded by QOR44_RS02235 or SAG0374_RS111655.
- beta-D-glucose 6-phosphate ⇌ D-Fructose 6-phosphate in the cytosol. beta-D-Glucose 6-phosphate ketol-isomerase (EC 5.3.1.9), encoded by QOR44_RS02235 or SAG0374_RS111655.
- ATP + D-Fructose 6-phosphate → ADP + D-Fructose 1,6-bisphosphate + H+ in the cytosol. Phosphofructokinase (EC 2.7.1.11), encoded by 1154965.3.666_22.peg.
- D-Fructose 1,6-bisphosphate ⇌ Dihydroxyacetone phosphate + Glyceraldehyde 3-phosphate in the cytosol. Fructose-Bisphosphate Aldolase (EC 4.1.2.13), encoded by 1154965.3.1394_5.peg.
- Dihydroxyacetone phosphate ⇌ Glyceraldehyde 3-phosphate in the cytosol. Triose-Phosphate Isomerase (EC 5.3.1.1), encoded by 1154965.3.302_45.peg.
- Glyceraldehyde 3-phosphate + H2O + NADP+ → 3-Phospho-D-glycerate + 2 H+ + NADPH in the cytosol. glyceraldehyde-3-phosphate dehydrogenase (NADP+) irreversible, encoded by SAG0374_RS120665.
- 3-Phospho-D-glycerate + ATP ⇌ 3-Phospho-D-glyceroyl phosphate + ADP in the cytosol. Phosphoglycerate Kinase (EC 2.7.2.3), encoded by 1154965.3.889_30.peg.
- Glyceraldehyde 3-phosphate + NAD+ + phosphate ⇌ 3-Phospho-D-glyceroyl phosphate + H+ + NADH in the cytosol. Glyceraldehyde-3-Phosphate Dehydrogenase (EC 1.2.1.12, 1.2.1.59), no gene assigned.
- Glyceraldehyde 3-phosphate + NADP+ + phosphate ⇌ 3-Phospho-D-glyceroyl phosphate + H+ + NADPH in the cytosol. D-Glyceraldehyde-3-phosphate:NADP+ oxidoreductase(phosphorylating) (EC 1.2.1.13, 1.2.1.59), encoded by 1154965.3.243_12.peg.
- D-Glycerate 2-phosphate ⇌ 3-Phospho-D-glycerate in the cytosol. Phosphoglycerate Mutase (EC 5.4.2.1, 5.4.2.11, 5.4.2.12), encoded by 1154965.3.301_33.peg.
- D-Fructose 1,6-bisphosphate + H2O → D-Fructose 6-phosphate + phosphate in the cytosol. Fructose-Bisphosphatase (EC 3.1.3.11), encoded by 1154965.3.1720_9.peg.
- D-Glucose 6-phosphate ⇌ D-Fructose 6-phosphate in the cytosol. Glucose-6-Phosphate Isomerase (EC 5.3.1.9), encoded by 1154965.3.2108_27.peg.
- D-Glucose 1-phosphate ⇌ D-Glucose 6-phosphate in the cytosol. Phosphoglucomutase (EC 5.4.2.2, 5.4.2.5, 5.4.2.8), encoded by WP_001106848.1 or WP_000222544.1 or SAG0374_RS112025.
- H2O + Salicin 6-phosphate → 2-(Hydroxymethyl)phenol + beta-D-glucose 6-phosphate in the cytosol. Salicin 6 phosphate glucohydrolase (EC 3.2.1.86), encoded by (SAG0374_RS120515 or WP_000215677.1) or (SAG0374_RS120515 or WP_000215677.1).
- Arbutin 6-phosphate + H2O → D-Glucose 6-phosphate + Hydroquinone in the cytosol. Arbutin 6-phosphate glucohydrolase (EC 3.2.1.86), encoded by WP_000215677.1 or SAG0374_RS120515.
- Arbutin 6-phosphate + H2O → beta-D-glucose 6-phosphate + Hydroquinone in the cytosol. Arbutin 6-phosphate glucohydrolase (EC 3.2.1.86), encoded by (WP_000215677.1 or SAG0374_RS120515) or (SAG0374_RS120515 or WP_000215677.1).
- Acetate + ATP + CoA → Acetyl-CoA + AMP + Diphosphate in the cytosol. Acetyl Coenzyme A Synthetase (EC 6.2.1.1), no gene assigned.
- S-Acetyldihydrolipoamide + CoA ⇌ Acetyl-CoA + dihydrolipoamide in the cytosol. pyruvate dehydrogenase (dihydrolipoamide) reversible (EC 2.3.1.12), encoded by SAG0374_RS121740.
- dihydrolipoamide + NAD+ → H+ + lipoamide + NADH in the cytosol. pyruvate dehydrogenase (dihydrolipoamide dehydrogenase) (EC 1.8.1.4), encoded by SAG0374_RS121745 or SAG0374_RS115185.
- Ethanol + NAD+ ⇌ Acetaldehyde + H+ + NADH in the cytosol. alcohol dehydrogenase (ethanol) (EC 1.1.1.1, 1.1.1.71), encoded by (SAG0374_RS115900 or QOR44_RS07990 or SAG0374_RS115895) or (SAG0374_RS115900 or QOR44_RS07990 or SAG0374_RS115895).
- 6-Phospho-beta-D-glucosyl-(1,4)-D-glucose + H2O → D-Glucose 6-phosphate + D-glucose in the cytosol. 6-phospho-beta-glucosidase (EC 3.2.1.86), encoded by (SAG0374_RS120515 or WP_000215677.1) or (SAG0374_RS120515 or WP_000215677.1).
- beta D-glucose ⇌ D-glucose in the cytosol. aldose 1-epimerase (glucose), reversible (EC 5.1.3.3), encoded by QOR44_RS02455 or SAG0374_RS113365.
- ATP + D-glucose → ADP + D-Glucose 6-phosphate + H+ in the cytosol. Hexokinase (D-Glucose:ATP) (EC 2.7.1.1, 2.7.1.2), encoded by SAG0374_RS113225 or QOR44_RS02610.
- D-Glycerate 2-phosphate ⇌ H2O + Phosphoenolpyruvate in the cytosol. Enolase (EC 4.2.1.11), encoded by 1154965.3.1095_3.peg.
- ADP + H+ + Phosphoenolpyruvate → ATP + Pyruvate in the cytosol. Pyruvate Kinase (EC 2.7.1.40), encoded by 1154965.3.667_36.peg.
- L-lactate + NAD+ ⇌ H+ + NADH + Pyruvate in the cytosol. L-Lactate Dehydrogenase (EC 1.1.1.27), encoded by (SAG0374_RS115110 or QOR44_RS04470 or SAG0374_RS118730 or WP_000197054.1) or (QOR44_RS04470 or SAG0374_RS115110 or SAG0374_RS118730 or WP_000197054.1).
- ATP + phosphate + Pyruvate → AMP + H+ + Phosphoenolpyruvate + Diphosphate in the cytosol. Pyruvate,phosphate dikinase. (EC 2.7.9.1), encoded by WP_000448257.1 or SAG0374_RS119580.
- ATP + D-Fructose 1-phosphate → ADP + D-Fructose 1,6-bisphosphate + H+ in the cytosol. fructose-1-phosphate kinase (EC 2.7.1.56), encoded by (SAG0374_RS113720 or WP_000640754.1) and (WP_000604242.1 or SAG0374_RS119910).
- ATP + D-Glucose 1-phosphate + H+ → ADP alpha-D-glucoside(2-) + Diphosphate in the cytosol. glucose-1-phosphate adenylyltransferase (EC 2.7.7.27), encoded by SAG0374_RS117025 and (SAG0374_RS117030 or QOR44_RS04090).
- ATP + beta D-glucose → ADP + beta-D-glucose 6-phosphate + H+ in the cytosol. ATPD-glucose 6-phosphotransferase (EC 2.7.1.1), encoded by SAG0374_RS113225 or QOR44_RS02610.
- ATP + D-Tagatose 6-phosphate → ADP + H+ + D-Tagatose 1,6-biphosphate in the cytosol. Phosphofructokinase (EC 2.7.1.11), encoded by ((SAG0374_RS113720 or WP_000640754.1) and (SAG0374_RS119910 or WP_000604242.1)) or SAG0374_RS118625 or SAG0374_RS119330.

Genes: WP_000215677.1, SAG0374_RS120515, SAG0374_RS115900, QOR44_RS07990, SAG0374_RS115895, SAG0374_RS120665, 1154965.3.1095_3.peg, 1154965.3.1394_5.peg, 1154965.3.1720_9.peg, SAG0374_RS113720, WP_000640754.1, WP_000604242.1, SAG0374_RS119910, QOR44_RS02235, SAG0374_RS111655, QOR44_RS02455, SAG0374_RS113365, 1154965.3.243_12.peg, SAG0374_RS117025, SAG0374_RS117030, QOR44_RS04090, SAG0374_RS113225, QOR44_RS02610, SAG0374_RS115110, QOR44_RS04470, SAG0374_RS118730, WP_000197054.1, SAG0374_RS121740, SAG0374_RS121745, SAG0374_RS115185, 1154965.3.666_22.peg, SAG0374_RS118625, SAG0374_RS119330, 1154965.3.2108_27.peg, 1154965.3.889_30.peg, 1154965.3.301_33.peg, WP_001106848.1, WP_000222544.1, SAG0374_RS112025, WP_000448257.1, SAG0374_RS119580, 1154965.3.667_36.peg, 1154965.3.302_45.peg